Path2Models BMID000000141770: Tyrosine metabolism
Organism: Thermobispora bispora (strain ATCC 19993 / DSM 43833 / CBS 139.67 / JCM 10125 / NBRC 14880 / R51)
10 reactions and 16 genes.
The model assigns no subsystems; reactions are grouped by the KEGG pathway of their KEGG reaction, so a group may be only a fragment of its pathway. Arrows are two-way because the pipeline did not curate directions.

reaction | equation | compartment | EC | gene rule | PMID
MNXR4910_i: Succinate-semialdehyde:NADP+ oxidoreductase | 2 H(+) + succinate(2-) + NADPH <-> 4-oxobutanoate + H2O + NADP(+) | intracellular | 1.2.1.16, 1.2.1.79 | Tbis_0627 or MetaCyc_GHSI_2573_MONOMER | -
MNXR4909_i: Succinate-semialdehyde:NAD+ oxidoreductase | 2 H(+) + NADH(2-) + succinate(2-) <-> 4-oxobutanoate + H2O + NAD(+) | intracellular | 1.2.1.16, 1.2.1.24 | Tbis_0627 or MetaCyc_GHSI_2573_MONOMER | -
MNXR111_i: 3,4-dihydroxyphenylethyleneglycol:NAD+ oxidoreductase | 3,4-dihydroxyphenylethyleneglycol + NAD(+) <-> H(+) + NADH(2-) + 3,4-dihydroxymandelaldehyde | intracellular | 1.1.1.1 | Tbis_2709 or Tbis_2878 | -
MNXR2959_i: Homogentisate:oxygen 1,2-oxidoreductase (decyclizing) | H(+) + 4-maleylacetoacetate <-> homogentisate + dioxygen | intracellular | 1.13.11.5 | Tbis_1107 or MetaCyc_GHSI_1128_MONOMER | -
MNXR120_i: 4-Hydroxyphenylpyruvate:oxygen oxidoreductase (hydroxylating,decarboxylating) | CO(2) + homogentisate <-> 3-(4-hydroxyphenyl)pyruvate + dioxygen | intracellular | 1.13.11.27 | Tbis_3108 or MetaCyc_GHSI_3158_MONOMER | -
MNXR32524_i: L-tyrosine:2-oxoglutarate aminotransferase | 2-oxoglutarate + L-tyrosine zwitterion <-> 3-(4-hydroxyphenyl)pyruvate + L-glutamate | intracellular | 2.6.1.1, 2.6.1.5, 2.6.1.57, 2.6.1.9 | Tbis_2568 or Tbis_0166 or Tbis_1435 or MetaCyc_GHSI_3647_MONOMER | -
MNXR14134_i: L-Tyrosine:oxygen oxidoreductase (deaminating) | H(+) + H2O + dioxygen + L-tyrosine zwitterion <-> H(+) + NH4(+) + 3-(4-hydroxyphenyl)pyruvate + hydrogen peroxide | intracellular | 1.4.3.2 | Tbis_0166 or Tbis_1435 or Tbis_2568 | -
MNXR18726_i: L-tyrosine:pyruvate aminotransferase | pyruvate + L-tyrosine zwitterion <-> 3-(4-hydroxyphenyl)pyruvate + L-alanine zwitterion | intracellular | 2.6.1.58 | Tbis_0166 or Tbis_1435 or Tbis_2568 | -
MNXR41372_i: R03943 | H(+) + S-adenosyl-L-homocysteine + Hordenine <-> S-adenosyl-L-methionine + N-methyltyraminium | intracellular | 2.1.1.- | Tbis_2283 or Tbis_2671 | -
MNXR2339_i: 4-fumarylacetoacetate fumarylhydrolase | H2O + 4-fumarylacetoacetate(2-) <-> H(+) + acetoacetate + fumarate(2-) | intracellular | 3.7.1.2 | Tbis_1109 or MetaCyc_GHSI_1130_MONOMER | -